2-Oxocarboxylic acid metabolism - Bubalus kerabau (carabao)
KEGG pathway bke01210
Organism: Bubalus kerabau (carabao) (Eukaryotes > Animals > Mammals > Artiodactyla)
Projected from a reference pathway through KEGG orthologs, so not all of it need apply to this organism.
Only part of this genome's gene assignments is listed here.
Class: Pathway map

[Citrate cycle, first carbon oxidation, oxaloacetate => 2-oxoglutarate (module M00010, complete in this genome)]
1. Oxaloacetate + Acetyl-CoA => Citrate. Citrate + CoA <=> Acetyl-CoA + H2O + Oxaloacetate (R00351, EC 2.3.3.1). Catalysed by citrate synthase: CS (129649909).
2. Citrate => Isocitrate. Citrate <=> cis-Aconitate + H2O (R01325, EC 4.2.1.3). Catalysed by aconitate hydratase: ACO2 (129641631), ACO1 (129649864). Then: Isocitrate <=> cis-Aconitate + H2O (R01900, EC 4.2.1.3). Catalysed by aconitate hydratase: ACO2, ACO1. Alternatively: Citrate <=> Isocitrate (R01324, EC 4.2.1.3). Catalysed by aconitate hydratase: ACO2, ACO1.
3. Isocitrate => 2-Oxoglutarate. Isocitrate + NADP+ <=> Oxalosuccinate + NADPH + H+ (R01899, EC 1.1.1.42). Catalysed by isocitrate dehydrogenase: IDH2 (129634436), IDH1 (129646707). Then: Oxalosuccinate <=> 2-Oxoglutarate + CO2 (R00268, EC 1.1.1.42). Catalysed by isocitrate dehydrogenase: IDH2, IDH1. Alternatively: Isocitrate + NADP+ <=> 2-Oxoglutarate + CO2 + NADPH + H+ (R00267, EC 1.1.1.42). Catalysed by isocitrate dehydrogenase: IDH2, IDH1. Alternatively: Isocitrate + NAD+ <=> 2-Oxoglutarate + CO2 + NADH + H+ (R00709, EC 1.1.1.41). Catalysed by isocitrate dehydrogenase (NAD+): IDH3B (129625699), IDH3A (129633709), IDH3G (129638682).

[Further reactions]
* 3-Methyl-2-oxobutanoic acid <=> L-Valine. L-Valine + 2-Oxoglutarate <=> 3-Methyl-2-oxobutanoic acid + L-Glutamate (R01214, EC 2.6.1.42). Catalysed by branched-chain amino acid aminotransferase: BCAT2 (129631475), BCAT1 (129646199).
* (S)-3-Methyl-2-oxopentanoic acid <=> L-Isoleucine. L-Isoleucine + 2-Oxoglutarate <=> (S)-3-Methyl-2-oxopentanoic acid + L-Glutamate (R02199, EC 2.6.1.42). Catalysed by branched-chain amino acid aminotransferase: BCAT2, BCAT1.
* L-Glutamate => N-Acetyl-L-glutamate. Acetyl-CoA + L-Glutamate <=> CoA + N-Acetyl-L-glutamate (R00259, EC 2.3.1.1). Catalysed by N-acetylglutamate synthase: NAGS (129648924).
* N-Acetylornithine => L-Ornithine. N-Acetylornithine + H2O <=> Acetate + L-Ornithine (R00669, EC 3.5.1.14). Catalysed by aminoacylase: ACY1 (129634926).
* 2-Oxoglutarate <=> L-Glutamate. L-Alanine + 2-Oxoglutarate <=> Pyruvate + L-Glutamate (R00258, EC 2.6.1.2). Catalysed by alanine transaminase: GPT (129626464), GPT2 (129631122).
* Links 2-Oxoglutarate + L-Phenylalanine and L-Glutamate + Phenylpyruvate. L-Phenylalanine + 2-Oxoglutarate <=> Phenylpyruvate + L-Glutamate (R00694, EC 2.6.1.1). Catalysed by aspartate aminotransferase, cytoplasmic: GOT1 (129637086), GOT1L1 (129644603); aspartate aminotransferase, mitochondrial: GOT2 (129630956).
* Links 2-Oxoglutarate + L-Tyrosine and L-Glutamate + 3-(4-Hydroxyphenyl)pyruvate. L-Tyrosine + 2-Oxoglutarate <=> 3-(4-Hydroxyphenyl)pyruvate + L-Glutamate (R00734, EC 2.6.1.1). Catalysed by aspartate aminotransferase, cytoplasmic: GOT1, GOT1L1; aspartate aminotransferase, mitochondrial: GOT2.
* 2-Oxoglutarate => Succinyl-CoA. 2-Oxoglutarate + CoA + NAD+ <=> Succinyl-CoA + CO2 + NADH + H+ (R08549, EC 1.2.1.105). Catalysed by 2-oxoglutarate dehydrogenase E1 component: OGDHL (129641874), OGDH (129659388); dihydrolipoyl dehydrogenase: DLD (129659148); 2-oxoglutarate dehydrogenase E2 component (dihydrolipoamide succinyltransferase): DLST (129621803).
* 2-Oxoadipate => Glutaryl-CoA. 2-Oxoadipate + CoA + NAD+ <=> Glutaryl-CoA + CO2 + NADH + H+ (R01933, EC 1.2.1.-). Catalysed by dihydrolipoyl dehydrogenase: DLD; 2-oxoglutarate dehydrogenase E2 component (dihydrolipoamide succinyltransferase): DLST; 2-oxoadipate dehydrogenase E1 component: DHTKD1 (129625364).
* 2-Oxoadipate <=> L-2-Aminoadipate. L-2-Aminoadipate + 2-Oxoglutarate <=> 2-Oxoadipate + L-Glutamate (R01939, EC 2.6.1.39). Catalysed by kynurenine/2-aminoadipate aminotransferase: 129649796.
* Pyruvate => Acetyl-CoA. Pyruvate + CoA + NAD+ <=> Acetyl-CoA + CO2 + NADH + H+ (R00209, EC 1.2.1.104). Catalysed by pyruvate dehydrogenase E1 component subunit alpha: PDHA1 (129639942), PDHA2 (129657487); pyruvate dehydrogenase E1 component subunit beta: PDHB (129634979); dihydrolipoyl dehydrogenase: DLD; pyruvate dehydrogenase E2 component (dihydrolipoyllysine-residue acetyltransferase): DLAT (129628533).
* 3-Methyl-2-oxobutanoic acid => 2-Methylpropanoyl-CoA. 3-Methyl-2-oxobutanoic acid + CoA + NAD+ <=> 2-Methylpropanoyl-CoA + CO2 + NADH + H+ (R01210, EC 1.2.1.25). Catalysed by 2-oxoisovalerate dehydrogenase E1 component subunit alpha: BCKDHA (129631367); 2-oxoisovalerate dehydrogenase E1 component subunit beta: BCKDHB (129619659); dihydrolipoyl dehydrogenase: DLD; 2-oxoisovalerate dehydrogenase E2 component (dihydrolipoyl transacylase): DBT (129655062).
* 2-Oxobutanoate <=> (S)-2-Aminobutanoate. (S)-2-Aminobutanoate + 2-Oxoglutarate <=> 2-Oxobutanoate + L-Glutamate (R10991, EC 2.6.1.42). Catalysed by branched-chain amino acid aminotransferase: BCAT2, BCAT1.
* 2-Oxobutanoate <=> (S)-2-Aminobutanoate. L-Alanine + 2-Oxobutanoate <=> Pyruvate + (S)-2-Aminobutanoate (R10992, EC 2.6.1.44). Catalysed by alanine-glyoxylate transaminase / (R)-3-amino-2-methylpropionate-pyruvate transaminase: AGXT2 (129633078).
* (S)-3-Methyl-2-oxopentanoic acid => (S)-2-Methylbutanoyl-CoA. (S)-3-Methyl-2-oxopentanoic acid + CoA + NAD+ <=> (S)-2-Methylbutanoyl-CoA + CO2 + NADH + H+ (R03171, EC 1.2.1.25). Catalysed by 2-oxoisovalerate dehydrogenase E1 component subunit alpha: BCKDHA; 2-oxoisovalerate dehydrogenase E1 component subunit beta: BCKDHB; dihydrolipoyl dehydrogenase: DLD; 2-oxoisovalerate dehydrogenase E2 component (dihydrolipoyl transacylase): DBT.
* Oxaloacetate <=> L-Aspartate. L-Aspartate + 2-Oxoglutarate <=> Oxaloacetate + L-Glutamate (R00355, EC 2.6.1.1). Catalysed by aspartate aminotransferase, cytoplasmic: GOT1, GOT1L1; aspartate aminotransferase, mitochondrial: GOT2.
* 4-Methyl-2-oxopentanoate <=> L-Leucine. L-Leucine + 2-Oxoglutarate <=> 4-Methyl-2-oxopentanoate + L-Glutamate (R01090, EC 2.6.1.42). Catalysed by branched-chain amino acid aminotransferase: BCAT2, BCAT1.
* 4-Methyl-2-oxopentanoate => 3-Methylbutanoyl-CoA. 4-Methyl-2-oxopentanoate + CoA + NAD+ <=> 3-Methylbutanoyl-CoA + CO2 + NADH + H+ (R01651, EC 1.2.1.25). Catalysed by 2-oxoisovalerate dehydrogenase E1 component subunit alpha: BCKDHA; 2-oxoisovalerate dehydrogenase E1 component subunit beta: BCKDHB; dihydrolipoyl dehydrogenase: DLD; 2-oxoisovalerate dehydrogenase E2 component (dihydrolipoyl transacylase): DBT.
* L-Alanine <=> Pyruvate. L-Alanine + Glyoxylate <=> Pyruvate + Glycine (R00369, EC 2.6.1.44). Catalysed by alanine-glyoxylate transaminase / (R)-3-amino-2-methylpropionate-pyruvate transaminase: AGXT2; alanine-glyoxylate transaminase / serine-glyoxylate transaminase / serine-pyruvate transaminase: AGXT (129656377).
* Links 2-Oxo-5-methylthiopentanoic acid and Homomethionine. 2-Oxo-5-methylthiopentanoic acid + L-Amino acid <=> Homomethionine + 2-Oxo acid (R08622, EC 2.6.1.-). Catalysed by branched-chain amino acid aminotransferase: BCAT2, BCAT1.
* Links 2-Oxo-6-methylthiohexanoic acid and Dihomomethionine. 2-Oxo-6-methylthiohexanoic acid + L-Amino acid <=> Dihomomethionine + 2-Oxo acid (R08626, EC 2.6.1.-). Catalysed by branched-chain amino acid aminotransferase: BCAT2, BCAT1.

[Modules complete in this genome]
* Lysine degradation, lysine => saccharopine => acetoacetyl-CoA (M00032)
* Citrate cycle, first carbon oxidation, oxaloacetate => 2-oxoglutarate (M00010)
* Citrate cycle, second carbon oxidation, 2-oxoglutarate => oxaloacetate (M00011)
* Pyruvate oxidation, pyruvate => acetyl-CoA (M00307)
